One subsystem of Path2Models BMID000000142457, a genome-scale metabolic model of Mycoplasma genitalium M6320: 12 reactions and 8 genes.
The model assigns no subsystems; reactions are grouped by the KEGG pathway of their KEGG reaction, so a group may be only a fragment of its pathway. Arrows are two-way because the pipeline did not curate directions.

- D-fructofuranose 1,6-bisphosphate(4-) ⇌ D-glyceraldehyde 3-phosphate + glycerone phosphate in the intracellular. D-fructose-1,6-bisphosphate D-glyceraldehyde-3-phosphate-lyase (glycerone-phosphate-forming) (EC 4.1.2.13), encoded by CM1_00105. KEGG R01068, R01070.
- D-glyceraldehyde 3-phosphate + acetaldehyde ⇌ 2-deoxy-D-ribofuranose 5-phosphate(2-) in the intracellular. 2-deoxy-D-ribose-5-phosphate acetaldehyde-lyase (D-glyceraldehyde-3-phosphate-forming) (EC 4.1.2.4), encoded by CM1_00250. KEGG R01066.
- sedoheptulose 7-phosphate(2-) + D-glyceraldehyde 3-phosphate ⇌ D-xylulose 5-phosphate(2-) + D-ribose 5-phosphate in the intracellular. Sedoheptulose-7-phosphate:D-glyceraldehyde-3-phosphate glycolaldehyde transferase (EC 2.2.1.1), encoded by CM1_00345. KEGG R01641.
- H(+) + AMP + 5-phosphoribosyl diphosphate ⇌ ATP + D-ribose 5-phosphate in the intracellular. ATP:D-ribose-5-phosphate diphosphotransferase (EC 2.7.6.1), encoded by CM1_00300. KEGG R01049.
- D-ribulose 5-phosphate(2-) ⇌ D-ribose 5-phosphate in the intracellular. D-ribose-5-phosphate aldose-ketose-isomerase (EC 5.3.1.20, 5.3.1.6), encoded by CM1_02410. KEGG R01056.
- D-xylulose 5-phosphate(2-) ⇌ D-ribulose 5-phosphate(2-) in the intracellular. D-Ribulose-5-phosphate 3-epimerase (EC 5.1.3.1), encoded by CM1_00645. KEGG R01529.
- D-xylulose 5-phosphate(2-) + D-erythrose 4-phosphate(2-) ⇌ D-glyceraldehyde 3-phosphate + beta-D-fructofuranose 6-phosphate(2-) in the intracellular. D-Fructose 6-phosphate:D-glyceraldehyde-3-phosphate glycolaldehyde transferase (EC 2.2.1.1), encoded by CM1_00345. KEGG R01067, R01830.
- H(+) + D-fructofuranose 1,6-bisphosphate(4-) + ADP ⇌ ATP + beta-D-fructofuranose 6-phosphate(2-) in the intracellular. ATP:D-fructose-6-phosphate 1-phosphotransferase (EC 2.7.1.11), encoded by CM1_01280. KEGG R00756, R04779.
- beta-D-fructofuranose 6-phosphate(2-) ⇌ alpha-D-glucose 6-phosphate(2-) in the intracellular. alpha-D-Glucose 6-phosphate ketol-isomerase (EC 5.3.1.9), encoded by CM1_00640. KEGG R02740.
- alpha-D-glucose 6-phosphate(2-) ⇌ beta-D-glucose 6-phosphate(2-) in the intracellular. alpha-D-Glucose 6-phosphate ketol-isomerase (EC 5.1.3.15, 5.3.1.9), encoded by CM1_00640. KEGG R02739.
- H2O + D-fructofuranose 1,6-bisphosphate(4-) ⇌ beta-D-fructofuranose 6-phosphate(2-) + phosphate in the intracellular. D-Fructose-1,6-bisphosphate 1-phosphohydrolase (EC 3.1.3.11), encoded by CM1_01280. KEGG R00762, R04780.
- H(+) + AMP + D-fructofuranose 1,6-bisphosphate(4-) ⇌ ADP + beta-D-fructofuranose 6-phosphate(2-) in the intracellular. ADP:D-fructose-6-phosphate 1-phosphotransferase (EC 2.7.1.146), encoded by CM1_01280. KEGG R05805, R09084.

Genes: CM1_00105, CM1_01280, CM1_00640, CM1_00250, CM1_00300, CM1_00345, CM1_02410, CM1_00645

Subsystem: Pentose phosphate pathway